One subsystem of miBC2022_Adlercreutzia_aquisgranensis_DSM108611-draft (thh32/MiMiC2), a genome-scale metabolic model of an organism or community that the file does not name: 25 reactions and 1 gene.

reaction | equation | compartment | EC | gene rule | PMID
2,5-dioxopentanoate:NADP+ 5-oxidoreductase | H2O + NADP + 2,5-Dioxopentanoate ⇌ 2 H+ + 2-Oxoglutarate + NADPH | cytosol | 1.2.1.3, 1.1.1.70 | NODE_3_length_224018_cov_390.624977_140438_139119 | -
Acetaldehyde:NAD+ oxidoreductase | H2O + NAD + Acetaldehyde → 2 H+ + NADH + Acetate | cytosol | 1.2.1.3, 1.1.1.70 | NODE_3_length_224018_cov_390.624977_140438_139119 | -
3-aminopropanal:NAD+ oxidoreductase | 2 H+ + NADH + beta-Alanine ⇌ H2O + NAD + 3-Aminopropanal | cytosol | 1.2.1.3, 1.1.1.70 | NODE_3_length_224018_cov_390.624977_140438_139119 | -
D-Glyceraldehyde:NAD+ oxidoreductase | H2O + NAD + D-Glyceraldehyde → 2 H+ + NADH + Glycerate | cytosol | 1.2.1.3, 1.1.1.70 | NODE_3_length_224018_cov_390.624977_140438_139119 | -
4-Aminobutyraldehyde:NAD+ oxidoreductase | H2O + NADP + 4-Aminobutanal → 2 H+ + NADPH + GABA | cytosol | 1.2.1.3, 1.1.1.70 | NODE_3_length_224018_cov_390.624977_140438_139119 | -
4-aminobutanal:NAD+ 1-oxidoreductase | H2O + NAD + 4-Aminobutanal → 2 H+ + NADH + GABA | cytosol | 1.2.1.3, 1.1.1.70 | NODE_3_length_224018_cov_390.624977_140438_139119 | -
Indole-3-acetaldehyde:NAD+ oxidoreductase | H2O + NAD + Indoleacetaldehyde ⇌ 2 H+ + NADH + Indoleacetate | cytosol | 1.2.1.3, 1.1.1.70 | NODE_3_length_224018_cov_390.624977_140438_139119 | -
2-Propyn-1-al:NAD+ oxidoreductase | H2O + NAD + 2-Propyn-1-al ⇌ 2 H+ + NADH + Propynoate | cytosol | 1.2.1.3, 1.1.1.70 | NODE_3_length_224018_cov_390.624977_140438_139119 | -
D-Glucuronolactone:NAD+ oxidoreductase | 2 H2O + NAD + Glucurone → 3 H+ + NADH + D-Glucarate | cytosol | 1.2.1.3, 1.1.1.70 | NODE_3_length_224018_cov_390.624977_140438_139119 | -
4-Trimethylammoniobutanal:NAD+ 1-oxidoreductase | H2O + NAD + 4-Trimethylammoniobutanal ⇌ 2 H+ + NADH + gamma-butyrobetaine | cytosol | 1.2.1.3, 1.1.1.70 | NODE_3_length_224018_cov_390.624977_140438_139119 | -
3,4-Dihydroxyphenylacetaldehyde:NAD+ oxidoreductase | H2O + NAD + Protocatechuatealdehyde ⇌ 2 H+ + NADH + Homoprotocatechuate | cytosol | 1.2.1.3, 1.1.1.70 | NODE_3_length_224018_cov_390.624977_140438_139119 | -
(S)-Methylmalonate semialdehyde:NAD+ oxidoreductase | H2O + NAD + 3-Oxo-2-methylpropanoate ⇌ 2 H+ + NADH + Methylmalonate | cytosol | 1.2.1.3, 1.1.1.70 | NODE_3_length_224018_cov_390.624977_140438_139119 | -
Imidazole acetaldehyde:NAD+ oxidoreductase | H2O + NAD + Imidazole acetaldehyde ⇌ 2 H+ + NADH + 4-Imidazoleacetate | cytosol | 1.2.1.3, 1.1.1.70 | NODE_3_length_224018_cov_390.624977_140438_139119 | -
3alpha,7alpha-Dihydroxy-5beta-cholestan-26-al:NAD+ oxidoreductase | H2O + NAD + 3alpha,7alpha-Dihydroxy-5beta-cholestan-26-al ⇌ 2 H+ + NADH + 3alpha,7alpha-Dihydroxy-5beta-cholestanate | cytosol | 1.2.1.3, 1.1.1.70 | NODE_3_length_224018_cov_390.624977_140438_139119 | -
3,4-Dihydroxymandelaldehyde:NAD+ oxidoreductase | H2O + NAD + 3,4-Dihydroxymandelaldehyde ⇌ 2 H+ + NADH + Dihydroxymandelic acid | cytosol | 1.2.1.3, 1.1.1.70 | NODE_3_length_224018_cov_390.624977_140438_139119 | -
3-Methoxy-4-hydroxyphenylglycolaldehyde:NAD+ oxidoreductase | H2O + NAD + 3-Methoxy-4-hydroxyphenylglycolaldehyde ⇌ 2 H+ + NADH + Vanillylmandelic acid | cytosol | 1.2.1.3, 1.1.1.70 | NODE_3_length_224018_cov_390.624977_140438_139119 | -
5-Hydroxyindoleacetaldehyde:NAD+ oxidoreductase | H2O + NAD + 5-Hydroxyindoleacetaldehyde ⇌ 2 H+ + NADH + 5-Hydroxyindoleacetate | cytosol | 1.2.1.3, 1.1.1.70 | NODE_3_length_224018_cov_390.624977_140438_139119 | -
N4-Acetylaminobutanal:NAD+ oxidoreductase | H2O + NAD + N4-Acetylaminobutanal ⇌ 2 H+ + NADH + 4-Acetamidobutanoate | cytosol | 1.2.1.3, 1.1.1.70 | NODE_3_length_224018_cov_390.624977_140438_139119 | -
Chloroacetaldehyde:NAD+ oxidoreductase | H2O + NAD + 2-Chloroethanal ⇌ 2 H+ + NADH + Chloroacetic acid | cytosol | 1.2.1.3, 1.1.1.70 | NODE_3_length_224018_cov_390.624977_140438_139119 | -
Aldehyde:NAD+ oxidoreductase | H2O + NAD + Perillaldehyde ⇌ 2 H+ + NADH + Perillic acid | cytosol | 1.2.1.3, 1.1.1.70 | NODE_3_length_224018_cov_390.624977_140438_139119 | -
1-octanal dehydrogenase (NAD+) | H2O + NAD + octanal ⇌ 2 H+ + NADH + octanoate | cytosol | 1.2.1.3, 1.1.1.70 | NODE_3_length_224018_cov_390.624977_140438_139119 | -
fatty aldehyde dehydrogenase | H2O + NAD + 1-Octanal ⇌ 2 H+ + NADH + octanoate | cytosol | 1.2.1.3, 1.1.1.70 | NODE_3_length_224018_cov_390.624977_140438_139119 | -
aldehyde dehydrogenase, putative / antiquitin, putative | H2O + NADP + Acetaldehyde → 2 H+ + NADPH + Acetate | cytosol | 1.2.1.3, 1.1.1.70 | NODE_3_length_224018_cov_390.624977_140438_139119 | -
3-Butyn-1-al:NAD+ oxidoreductase | H2O + NAD + 3-Butyn-1-al ⇌ 2 H+ + NADH + 3-Butynoate | cytosol | 1.2.1.3, 1.1.1.70 | NODE_3_length_224018_cov_390.624977_140438_139119 | -
ALDEHYDE DEHYDROGENASE | H2O + NAD + 2-Oxopropanal → Pyruvate + 2 H+ + NADH | cytosol | 1.2.1.3, 1.1.1.70 | NODE_3_length_224018_cov_390.624977_140438_139119 | -

Subsystem: dopamine degradation